AGORA2 Acinetobacter baumannii NIPH 290: Phenylalanine metabolism
Organism: Acinetobacter baumannii NIPH 290
18 reactions and 24 genes.

- D-Erythrose 4-phosphate + H2O + Phosphoenolpyruvate -> 2-Dehydro-3-deoxy-D-arabino-heptonate 7-phosphate + phosphate in the cytosol. 3-deoxy-D-arabino-heptulosonate 7-phosphate synthetase (EC 4.1.2.15), encoded by (F914_RS13920 or F914_RS15360) and unknown genes.
- 2-Dehydro-3-deoxy-D-arabino-heptonate 7-phosphate -> 3-Dehydroquinate + phosphate in the cytosol. 3-dehydroquinate synthase (EC 4.2.3.4), encoded by F914_RS06685.
- 3-Dehydroquinate -> 3-Dehydroshikimate + H2O in the cytosol. 3-dehydroquinate dehydratase, irreversible (EC 4.2.1.10), encoded by F914_RS14035 or F914_RS13365.
- 3-Dehydroshikimate -> Protocatechuate + H2O in the cytosol. 3-Dehydroshikimate hydro-lyase (EC 4.2.1.118), encoded by F914_RS14040.
- 3-Dehydroshikimate + H+ + NADPH <-> NADP+ + Shikimate in the cytosol. shikimate dehydrogenase (EC 1.1.1.25), encoded by F914_RS07075.
- ATP + Shikimate -> ADP + H+ + Shikimate 5-phosphate in the cytosol. shikimate kinase (EC 2.7.1.71), encoded by 1217631.3.289_1.peg.
- Phosphoenolpyruvate + Shikimate 5-phosphate <-> 5-O-(1-Carboxyvinyl)-3-phosphoshikimate + phosphate in the cytosol. 3-phosphoshikimate 1-carboxyvinyltransferase (EC 2.5.1.19), encoded by 1217631.3.1327_23_6.peg.
- 5-O-(1-Carboxyvinyl)-3-phosphoshikimate -> chorismate + phosphate in the cytosol. chorismate synthase (EC 4.2.3.5), encoded by 1217631.3.2023.peg.
- chorismate -> Prephenate in the cytosol. chorismate mutase (EC 5.4.99.5), encoded by 1217631.3.1326_10_13.peg.
- L-Arogenate + Oxaloacetate <-> L-aspartate + Prephenate in the cytosol. L-arogenate:2-oxoglutarate aminotransferase (EC 2.6.1.57), encoded by 1217631.3.1011_21.peg or 1217631.3.113_21.peg or 1217631.3.1307_21.peg or 1217631.3.1665_21.peg or 1217631.3.2284_21.peg or 1217631.3.2299_21.peg or 1217631.3.3079_20.peg or 1217631.3.3551_21.peg or 1217631.3.3673_16.peg or 1217631.3.46_21.peg.
- H+ + Prephenate -> CO2 + H2O + keto-phenylpyruvate in the cytosol. prephenate dehydratase (EC 4.2.1.51), encoded by 1217631.3.1326_10_13.peg.
- 2-Oxoglutarate + L-phenylalanine <-> L-glutamate + keto-phenylpyruvate in the cytosol. Phenylalanine Transaminase (EC 2.6.1.1, 2.6.1.42, 2.6.1.5, 2.6.1.57, 2.6.1.58, 2.6.1.9), encoded by 1217631.3.1011_21.peg or 1217631.3.113_21.peg or 1217631.3.1307_21.peg or 1217631.3.1665_21.peg or 1217631.3.2284_21.peg or 1217631.3.2299_21.peg or 1217631.3.3079_20.peg or 1217631.3.3551_21.peg or 1217631.3.3673_16.peg or 1217631.3.46_21.peg.
- O2 + keto-phenylpyruvate -> 2-Hydroxyphenylacetate + CO2 in the cytosol. Phenylpyruvate:Oxygen Oxidoreductase (Hydroxylating, Decarboxylating) (EC 1.13.11.27), encoded by F914_RS05565.
- Pyrroloquinoline-quinone + Quinate -> 3-Dehydroquinate + Reduced pyrroloquinoline-quinone in the cytosol. Quinate:pyrroloquinoline-quinone 5-oxidoreductase (EC 1.1.99.25), encoded by F914_RS14050.
- H2O + NAD+ + phenylacetaldehyde -> 2 H+ + NADH + phenylacetate in the cytosol. Phenylacetaldehyde:NAD+ Oxidoreductase Phenylalanine Metabolism Styrene Degradation (EC 1.2.1.5), encoded by F914_RS14180.
- ATP + CoA + phenylacetate -> AMP + phenylacetyl-CoA(4-) + Diphosphate in the cytosol. Phenylacetate Coenzyme A Ligase (EC 6.2.1.30), no gene assigned.
- H2O + O2 + phenylacetyl-CoA(4-) -> cis-dihydrodiol derivative of phenylacetyl-CoA in the cytosol. predicted multicomponent oxygenase/reductase subunit for phenylacetic acid degradation (EC 1.14.13.149), no gene assigned.
- CoA + cis-dihydrodiol derivative of phenylacetyl-CoA + H2O -> Acetyl-CoA + 3-hydroxyadipyl-CoA in the cytosol. Beta-ketoadipyl-CoA thiolase (EC 2.3.1.16), no gene assigned.

Genes: 1217631.3.1326_10_13.peg, 1217631.3.2023.peg, F914_RS13920, F914_RS15360, F914_RS06685, F914_RS14035, F914_RS13365, F914_RS14040, 1217631.3.1011_21.peg, 1217631.3.113_21.peg, 1217631.3.1307_21.peg, 1217631.3.1665_21.peg, 1217631.3.2284_21.peg, 1217631.3.2299_21.peg, 1217631.3.3079_20.peg, 1217631.3.3551_21.peg, 1217631.3.3673_16.peg, 1217631.3.46_21.peg, F914_RS05565, 1217631.3.1327_23_6.peg, F914_RS14050, F914_RS07075, 1217631.3.289_1.peg, F914_RS14180